MegaModel for ASV00588;seqs=31897;samples=216 from 1 members (ModelSEED/MicrobiomeNotebooks): Glycerophospholipid metabolism (part 1 of 2)
Organism: an organism or community that the file does not name
166 reactions and 19 genes.
The model file names no subsystems; reactions are grouped by the subsystem or pathway that their identifiers have in BiGG, VMH, KEGG or MetaCyc, so a group may be only a fragment of its pathway.

1. 1,3-propanediol dehydrogenase, reversible, EC 1.1.1.202
   3-Hydroxypropanal + H+ + NADH <-> Propane-1,3-diol + NAD+  (cytosol)
   Genes: g.1364.peg.1886 or g.1364.peg.1886

2. 14-methyl-hexa-decanoyl-ACP[acyl-carrier-protein] transferase, EC 2.3.1.180
   14-methyl-hexa-decanoyl-ACP + CoA <-> acyl carrier protein + fa12coa,Anteiso-C17:0 CoA Anteisoheptadecanoyl-CoA  (cytosol)
   Genes: g.1364.peg.1514

3. 2-methylbutanoyl-CoA[acyl-carrier-protein] transferase, EC 2.3.1.180
   2-methylbutanoyl-CoA(4-) + acyl carrier protein <-> 2-methylbutanoyl-ACP,2-methylbutyryl-ACP + CoA  (cytosol)
   Genes: g.1364.peg.1514

4. 12-methyl-tetra-decanoyl-ACP[acyl-carrier-protein] transferase, EC 2.3.1.180
   12-methyl-tetra-decanoyl-ACP + CoA <-> acyl carrier protein + fa4coa,Anteiso-C15:0 CoA Anteisopentadecanoyl-CoA  (cytosol)
   Genes: g.1364.peg.1514

5. 2-methylpropionyl-CoA[acyl-carrier-protein] transferase, EC 2.3.1.180
   acyl carrier protein + isobutyryl-CoA(4-) <-> 2-methylpropionyl-ACP,isobutyryl-ACP + CoA  (cytosol)
   Genes: g.1364.peg.1514

6. 14-methyl-pentadecanoyl-ACP[acyl-carrier-protein] transferase, EC 2.3.1.180
   14-methyl-pentadecanoyl-ACP + CoA <-> acyl carrier protein + fa6coa,Iso-C16:0 CoA Isohexadecanoyl-CoA  (cytosol)
   Genes: g.1364.peg.1514

7. 15-methyl-hexa-decanoyl-ACP[acyl-carrier-protein] transferase, EC 2.3.1.180
   15-methyl-hexa-decanoyl-ACP + CoA <-> acyl carrier protein + fa11coa, Iso-C17:0 CoA Isoheptadecanoyl-CoA  (cytosol)
   Genes: g.1364.peg.1514

8. 13-methyl-tetra-decanoyl-ACP[acyl-carrier-protein] transferase, EC 2.3.1.180
   13-methyl-tetra-decanoyl-ACP + CoA <-> acyl carrier protein + fa3coa,Iso-C15:0 CoA Isopentadecanoyl-CoA  (cytosol)
   Genes: g.1364.peg.1514

9. 12-methyl-tridecanoyl-ACP[acyl-carrier-protein] transferase, EC 2.3.1.180
   12-methyl-tridecanoyl-ACP + CoA <-> acyl carrier protein + fa1coa,Iso-C14:0 CoA Isotetradecanoyl-CoA  (cytosol)
   Genes: g.1364.peg.1514

10. 3-methylbutanoyl-CoA[acyl-carrier-protein] transferase, EC 2.3.1.180
   Isovaleryl-CoA + acyl carrier protein <-> 3-methylbutanoyl-ACP,isovaleryl-ACP + CoA  (cytosol)
   Genes: g.1364.peg.1514

11. hexadecanoyl-ACP[acyl-carrier-protein] transferase, EC 2.3.1.180
   CoA + Palmitoyl-ACP (n-C16:0ACP) <-> acyl carrier protein + Palmitoyl-CoA (n-C16:0CoA)  (cytosol)
   Genes: g.1364.peg.1514

12. stearyl-ACP[acyl-carrier-protein] transferase, EC 2.3.1.180
   CoA + Octadecanoyl-ACP (n-C18:0ACP) <-> acyl carrier protein + Stearoyl-CoA (n-C18:0CoA)  (cytosol)
   Genes: g.1364.peg.1514

13. tetradecanoyl-ACP[acyl-carrier-protein] transferase, EC 2.3.1.180
   CoA + Myristoyl-ACP (n-C14:0ACP) <-> acyl carrier protein + Tetradecanoyl-CoA (n-C14:0CoA)  (cytosol)
   Genes: g.1364.peg.1514

14. myristoyl-1-acylglycerol-3-phosphate O-acyltransferase, EC 2.3.1.51
   1-tetradecanoyl-sn-glycerol 3-phosphate + Tetradecanoyl-CoA (n-C14:0CoA) -> 1,2-ditetradecanoyl-sn-glycerol 3-phosphate + CoA  (cytosol)
   Genes: g.1364.peg.1582

15. CDP-diacylglycerol synthetase (n-C14:0), EC 2.7.7.41
   CTP + H+ + 1,2-ditetradecanoyl-sn-glycerol 3-phosphate -> CDP-1,2-ditetradecanoylglycerol + Diphosphate  (cytosol)
   Genes: g.1364.peg.229

16. Phosphatidylglycerol synthase (n-C14:0), EC 2.7.8.5
   CDP-1,2-ditetradecanoylglycerol + Glycerol 3-phosphate -> CMP + H+ + Phosphatidylglycerophosphate (ditetradecanoyl, n-C14:0)  (cytosol)
   Genes: g.1364.peg.1989 or g.1364.peg.624

17. phosphatidylglycerol phosphate phosphatase (n-C14:0), EC 3.1.3.27
   Phosphatidylglycerophosphate (ditetradecanoyl, n-C14:0) + H2O -> Phosphatidylglycerol (ditetradecanoyl, n-C14:0) + phosphate  (cytosol)
   Genes: g.1364.peg.14

18. myristoyl-cardiolipin synthase, EC 2.7.8.-
   2 Phosphatidylglycerol (ditetradecanoyl, n-C14:0) <-> cardiolipin (tetratetradecanoyl, n-C14:0) + Glycerol  (cytosol)
   Genes: g.1364.peg.543 or g.1364.peg.314

19. palmitoyl-cardiolipin synthase, EC 2.7.8.-
   2 Phosphatidylglycerol (dihexadecanoyl, n-C16:0) <-> cardiolipin (tetrahexadecanoyl, n-C16:0) + Glycerol  (cytosol)
   Genes: g.1364.peg.543 or g.1364.peg.314

20. stearoyl-cardiolipin synthase, EC 2.7.8.-
   2 Phosphatidylglycerol (dioctadecanoyl, n-C18:0) <-> cardiolipin (tetraoctadecanoyl, n-C18:0) + Glycerol  (cytosol)
   Genes: g.1364.peg.314 or g.1364.peg.543

21. anteisopentadecanoyl-cardiolipin synthase, EC 2.7.8.-
   2 Phosphatidylglycerol (12-methyl-tetradecanoyl, anteiso-C15) <-> cardiolipin (12-methyl-tetradecanoyl, anteiso-C15) + Glycerol  (cytosol)
   Genes: g.1364.peg.314 or g.1364.peg.543

22. anteisoheptadecanoyl-cardiolipin synthase, EC 2.7.8.-
   2 Phosphatidylglycerol (14-methyl-hexadecanoyl, anteiso-C17) <-> cardiolipin (14-methyl-hexadecanoyl, anteiso-C17) + Glycerol  (cytosol)
   Genes: g.1364.peg.543 or g.1364.peg.314

23. isotetradecanoyl-cardiolipin synthase, EC 2.7.8.-
   2 Phosphatidylglycerol (12-methyltridecanoyl, iso-C14) <-> cardiolipin (12-methyl-tridecanoyl, iso-C14) + Glycerol  (cytosol)
   Genes: g.1364.peg.314 or g.1364.peg.543

24. isopentadecanoyl-cardiolipin synthase, EC 2.7.8.-
   2 Phosphatidylglycerol (13-methyltetradecanoyl, iso-C15) <-> cardiolipin (13-methyl-tetradecanoyl, iso-C15) + Glycerol  (cytosol)
   Genes: g.1364.peg.543 or g.1364.peg.314

25. isohexadecanoyl-cardiolipin synthase, EC 2.7.8.-
   2 Phosphatidylglycerol (14-methylpentadecanoyl, iso-C16) <-> cardiolipin (14-methyl-pentadecanoyl, iso-C16) + Glycerol  (cytosol)
   Genes: g.1364.peg.543 or g.1364.peg.314

26. isoheptadecanoyl-cardiolipin synthase, EC 2.7.8.-
   2 Phosphatidylglycerol (15-methyl-hexadecanoyl, iso-C17) <-> cardiolipin (15-methyl-hexadecanoyl, iso-C17) + Glycerol  (cytosol)
   Genes: g.1364.peg.314 or g.1364.peg.543

27. Phosphatidylserine syntase (n-C14:0), EC 2.7.8.8
   CDP-1,2-ditetradecanoylglycerol + L-serine -> CMP + H+ + phosphatidylserine (ditetradecanoyl, n-C14:0)  (cytosol)
   Genes: g.1364.peg.2272

28. Phosphatidylserine decarboxylase (n-C14:0), EC 4.1.1.65
   phosphatidylserine (ditetradecanoyl, n-C14:0) + H+ -> phosphatidylethanolamine (ditetradecanoyl, n-C14:0) + CO2  (cytosol)
   Genes: g.1364.peg.2384

29. stearoyl-1-acylglycerol-3-phosphate O-acyltransferase, EC 2.3.1.51
   1-octadecanoyl-sn-glycerol 3-phosphate + Stearoyl-CoA (n-C18:0CoA) -> 1,2-dioctadecanoyl-sn-glycerol 3-phosphate + CoA  (cytosol)
   Genes: g.1364.peg.1582

30. CDP-diacylglycerol synthetase (n-C18:0), EC 2.7.7.41
   CTP + H+ + 1,2-dioctadecanoyl-sn-glycerol 3-phosphate -> CDP-1,2-dioctadecanoylglycerol + Diphosphate  (cytosol)
   Genes: g.1364.peg.229

31. Phosphatidylglycerol synthase (n-C18:0), EC 2.7.8.5
   CDP-1,2-dioctadecanoylglycerol + Glycerol 3-phosphate -> CMP + H+ + Phosphatidylglycerophosphate (dioctadecanoyl, n-C18:0)  (cytosol)
   Genes: g.1364.peg.624 or g.1364.peg.1989

32. phosphatidylglycerol phosphate phosphatase (n-C18:0), EC 3.1.3.27
   Phosphatidylglycerophosphate (dioctadecanoyl, n-C18:0) + H2O -> Phosphatidylglycerol (dioctadecanoyl, n-C18:0) + phosphate  (cytosol)
   Genes: g.1364.peg.14

33. Phosphatidylserine syntase (n-C18:0), EC 2.7.8.8
   CDP-1,2-dioctadecanoylglycerol + L-serine -> CMP + H+ + phosphatidylserine (dioctadecanoyl, n-C18:0)  (cytosol)
   Genes: g.1364.peg.2272

34. Phosphatidylserine decarboxylase (n-C18:0), EC 4.1.1.65
   phosphatidylserine (dioctadecanoyl, n-C18:0) + H+ -> phosphatidylethanolamine (dioctadecanoyl, n-C18:0) + CO2  (cytosol)
   Genes: g.1364.peg.2384

35. Phosphatidate phosphatase (n-C18:0), EC 3.1.3.4
   H2O + 1,2-dioctadecanoyl-sn-glycerol 3-phosphate -> 1,2-Diacyl-sn-glycerol (dioctadecanoyl, n-C18:0) + phosphate  (cytosol)

36. palmitoyl-1-acylglycerol-3-phosphate O-acyltransferase, EC 2.3.1.51
   1-hexadecanoyl-sn-glycerol 3-phosphate + Palmitoyl-CoA (n-C16:0CoA) -> 1,2-dihexadecanoyl-sn-glycerol 3-phosphate + CoA  (cytosol)
   Genes: g.1364.peg.1582

37. CDP-diacylglycerol synthetase (n-C16:0), EC 2.7.7.41
   CTP + H+ + 1,2-dihexadecanoyl-sn-glycerol 3-phosphate -> CDP-1,2-dihexadecanoylglycerol + Diphosphate  (cytosol)
   Genes: g.1364.peg.229

38. Phosphatidylglycerol synthase (n-C16:0), EC 2.7.8.5
   CDP-1,2-dihexadecanoylglycerol + Glycerol 3-phosphate -> CMP + H+ + Phosphatidylglycerophosphate (dihexadecanoyl, n-C16:0)  (cytosol)
   Genes: g.1364.peg.624 or g.1364.peg.1989

39. phosphatidylglycerol phosphate phosphatase (n-C16:0), EC 3.1.3.27
   Phosphatidylglycerophosphate (dihexadecanoyl, n-C16:0) + H2O -> Phosphatidylglycerol (dihexadecanoyl, n-C16:0) + phosphate  (cytosol)
   Genes: g.1364.peg.14

40. Phosphatidylserine syntase (n-C16:0), EC 2.7.8.8
   CDP-1,2-dihexadecanoylglycerol + L-serine -> CMP + H+ + phosphatidylserine (dihexadecanoyl, n-C16:0)  (cytosol)
   Genes: g.1364.peg.2272

41. Phosphatidylserine decarboxylase (n-C16:0), EC 4.1.1.65
   phosphatidylserine (dihexadecanoyl, n-C16:0) + H+ -> phosphatidylethanolamine (dihexadecanoyl, n-C16:0) + CO2  (cytosol)
   Genes: g.1364.peg.2384

42. isotetradecanoyl-1-acylglycerol-3-phosphate O-acyltransferase, EC 2.3.1.51
   1-isotetradecanoyl-sn-glycerol 3-phosphate (12-methyl-tridecanoyl, iso-C14) + fa1coa,Iso-C14:0 CoA Isotetradecanoyl-CoA -> 1,2-diisotetradecanoyl-sn-glycerol 3-phosphate (12-methyl-tridecanoyl, iso-C14) + CoA + H+  (cytosol)
   Genes: g.1364.peg.1582

43. isotetradecanoyl-phosphatidate cytidylyltransferase, EC 2.7.7.41
   CTP + H+ + 1,2-diisotetradecanoyl-sn-glycerol 3-phosphate (12-methyl-tridecanoyl, iso-C14) -> CDP-1,2-diisotetradecanoylglycerol (12-methyl-tridecanoyl, iso-C14) + Diphosphate  (cytosol)
   Genes: g.1364.peg.229

44. isotetradecanoyl-CDPdiacylglycerolsn-glycerol-3-phosphate 3-phosphatidyltransferase, EC 2.7.8.5
   CDP-1,2-diisotetradecanoylglycerol (12-methyl-tridecanoyl, iso-C14) + Glycerol 3-phosphate -> CMP + H+ + Phosphatidylglycerophosphate (12-methyltridecanoyl, iso-C14)  (cytosol)
   Genes: g.1364.peg.1989 or g.1364.peg.624

45. isotetradecanoyl-Phosphatidylglycerophosphate phosphohydrolase, EC 3.1.3.27
   Phosphatidylglycerophosphate (12-methyltridecanoyl, iso-C14) + H2O -> Phosphatidylglycerol (12-methyltridecanoyl, iso-C14) + phosphate  (cytosol)
   Genes: g.1364.peg.14

46. isotetradecanoyl-CDPdiacylglycerol-serine O-phosphatidyltransferase, EC 2.7.8.8
   CDP-1,2-diisotetradecanoylglycerol (12-methyl-tridecanoyl, iso-C14) + L-serine -> CMP + H+ + Phosphatidylserine (12-methyl-tridecanoyl, iso-C14)  (cytosol)
   Genes: g.1364.peg.2272

47. isotetradecanoyl-phosphatidylserine decarboxylase, EC 4.1.1.65
   Phosphatidylserine (12-methyl-tridecanoyl, iso-C14) + H+ -> Phosphatidylethanolamine (12-methyl-tridecanoyl, iso-C14) + CO2  (cytosol)
   Genes: g.1364.peg.2384

48. isotetradecanoyl-glycerol-3-phosphate O-acyltransferase, EC 2.3.1.15
   Glycerol 3-phosphate + H+ + fa1coa,Iso-C14:0 CoA Isotetradecanoyl-CoA -> 1-isotetradecanoyl-sn-glycerol 3-phosphate (12-methyl-tridecanoyl, iso-C14) + CoA  (cytosol)
   Genes: g.1364.peg.581 and g.1364.peg.1612

49. isopentadecanoyl-1-acylglycerol-3-phosphate O-acyltransferase, EC 2.3.1.51
   1-isopentadecanoyl-sn-glycerol 3-phosphate (13-methyl-tetradecanoyl, iso-C15) + fa3coa,Iso-C15:0 CoA Isopentadecanoyl-CoA -> 1,2-diisopentadecanoyl-sn-glycerol 3-phosphate (13-methyl-tetradecanoyl, iso-C15) + CoA + H+  (cytosol)
   Genes: g.1364.peg.1582

50. isopentadecanoyl-phosphatidate cytidylyltransferase, EC 2.7.7.41
   CTP + H+ + 1,2-diisopentadecanoyl-sn-glycerol 3-phosphate (13-methyl-tetradecanoyl, iso-C15) -> CDP-1,2-diisopentadecanoylglycerol (13-methyl-tetradecanoyl, iso-C15) + Diphosphate  (cytosol)
   Genes: g.1364.peg.229

51. isopentadecanoyl-CDPdiacylglycerolsn-glycerol-3-phosphate 3-phosphatidyltransferase, EC 2.7.8.5
   CDP-1,2-diisopentadecanoylglycerol (13-methyl-tetradecanoyl, iso-C15) + Glycerol 3-phosphate -> CMP + H+ + Phosphatidylglycerophosphate (13-methyltetradecanoyl, iso-C15)  (cytosol)
   Genes: g.1364.peg.624 or g.1364.peg.1989

52. isopentadecanoyl-Phosphatidylglycerophosphate phosphohydrolase, EC 3.1.3.27
   Phosphatidylglycerophosphate (13-methyltetradecanoyl, iso-C15) + H2O -> Phosphatidylglycerol (13-methyltetradecanoyl, iso-C15) + phosphate  (cytosol)
   Genes: g.1364.peg.14

53. isopentadecanoyl-CDPdiacylglycerol-serine O-phosphatidyltransferase, EC 2.7.8.8
   CDP-1,2-diisopentadecanoylglycerol (13-methyl-tetradecanoyl, iso-C15) + L-serine -> CMP + H+ + Phosphatidylserine (13-methyl-tetradecanoyl, iso-C15)  (cytosol)
   Genes: g.1364.peg.2272

54. isopentadecanoyl-phosphatidylserine decarboxylase, EC 4.1.1.65
   Phosphatidylserine (13-methyl-tetradecanoyl, iso-C15) + H+ -> Phosphatidylethanolamine (13-methyl-tetradecanoyl, iso-C15) + CO2  (cytosol)
   Genes: g.1364.peg.2384

55. isopentadecanoyl-glycerol-3-phosphate O-acyltransferase, EC 2.3.1.15
   Glycerol 3-phosphate + H+ + fa3coa,Iso-C15:0 CoA Isopentadecanoyl-CoA -> 1-isopentadecanoyl-sn-glycerol 3-phosphate (13-methyl-tetradecanoyl, iso-C15) + CoA  (cytosol)
   Genes: g.1364.peg.581 and g.1364.peg.1612

56. isoheptadecanoyl-1-acylglycerol-3-phosphate O-acyltransferase, EC 2.3.1.51
   1-isoheptadecanoyl-sn-glycerol 3-phosphate (15-methyl-hexadecanoyl, iso-C17) + fa11coa, Iso-C17:0 CoA Isoheptadecanoyl-CoA -> 1,2-diisoheptadecanoyl-sn-glycerol 3-phosphate (15-methyl-hexadecanoyl, iso-C17) + CoA  (cytosol)
   Genes: g.1364.peg.1582

57. isoheptadecanoyl-phosphatidate cytidylyltransferase, EC 2.7.7.41
   CTP + H+ + 1,2-diisoheptadecanoyl-sn-glycerol 3-phosphate (15-methyl-hexadecanoyl, iso-C17) -> CDP-1,2-diisoheptadecanoylglycerol (15-methyl-hexadecanoyl, iso-C17) + Diphosphate  (cytosol)
   Genes: g.1364.peg.229

58. isoheptadecanoyl-CDPdiacylglycerolsn-glycerol-3-phosphate 3-phosphatidyltransferase, EC 2.7.8.5
   CDP-1,2-diisoheptadecanoylglycerol (15-methyl-hexadecanoyl, iso-C17) + Glycerol 3-phosphate -> CMP + H+ + Phosphatidylglycerophosphate (15-methyl-hexadecanoyl, iso-C17)  (cytosol)
   Genes: g.1364.peg.624 or g.1364.peg.1989

59. isoheptadecanoyl-Phosphatidylglycerophosphate phosphohydrolase, EC 3.1.3.27
   Phosphatidylglycerophosphate (15-methyl-hexadecanoyl, iso-C17) + H2O -> Phosphatidylglycerol (15-methyl-hexadecanoyl, iso-C17) + phosphate  (cytosol)
   Genes: g.1364.peg.14

60. isoheptadecanoyl-CDPdiacylglycerol-serine O-phosphatidyltransferase, EC 2.7.8.8
   CDP-1,2-diisoheptadecanoylglycerol (15-methyl-hexadecanoyl, iso-C17) + L-serine -> CMP + H+ + Phosphatidylserine (15-methyl-hexadecanoyl, iso-C17)  (cytosol)
   Genes: g.1364.peg.2272

61. isoheptadecanoyl-phosphatidylserine decarboxylase, EC 4.1.1.65
   Phosphatidylserine (15-methyl-hexadecanoyl, iso-C17) + H+ -> Phosphatidylethanolamine (15-methyl-hexadecanoyl, iso-C17) + CO2  (cytosol)
   Genes: g.1364.peg.2384

62. isoheptadecanoyl-phosphatidic acid phosphatase, EC 3.1.3.4
   H2O + 1,2-diisoheptadecanoyl-sn-glycerol 3-phosphate (15-methyl-hexadecanoyl, iso-C17) -> 1,2-Diisoheptadecanoyl-sn-glycerol + phosphate  (cytosol)

63. isoheptadecanoyl-glycerol-3-phosphate O-acyltransferase, EC 2.3.1.15
   Glycerol 3-phosphate + fa11coa, Iso-C17:0 CoA Isoheptadecanoyl-CoA -> 1-isoheptadecanoyl-sn-glycerol 3-phosphate (15-methyl-hexadecanoyl, iso-C17) + CoA  (cytosol)
   Genes: g.1364.peg.1612 and g.1364.peg.581

64. isohexadecanoyl-1-acylglycerol-3-phosphate O-acyltransferase, EC 2.3.1.51
   1-isohexadecanoyl-sn-glycerol 3-phosphate (14-methyl-pentadecanoyl, iso-C16) + fa6coa,Iso-C16:0 CoA Isohexadecanoyl-CoA -> 1,2-diisohexadecanoyl-sn-glycerol 3-phosphate (14-methyl-pentadecanoyl, iso-C16) + CoA + H+  (cytosol)
   Genes: g.1364.peg.1582

65. isohexadecanoyl-phosphatidate cytidylyltransferase, EC 2.7.7.41
   CTP + H+ + 1,2-diisohexadecanoyl-sn-glycerol 3-phosphate (14-methyl-pentadecanoyl, iso-C16) -> CDP-1,2-diisohexadecanoylglycerol (14-methyl-pentadecanoyl, iso-C16) + Diphosphate  (cytosol)
   Genes: g.1364.peg.229

66. isohexadecanoyl-CDPdiacylglycerolsn-glycerol-3-phosphate 3-phosphatidyltransferase, EC 2.7.8.5
   CDP-1,2-diisohexadecanoylglycerol (14-methyl-pentadecanoyl, iso-C16) + Glycerol 3-phosphate -> CMP + H+ + Phosphatidylglycerophosphate (14-methylpentadecanoyl, iso-C16)  (cytosol)
   Genes: g.1364.peg.624 or g.1364.peg.1989

67. isohexadecanoyl-Phosphatidylglycerophosphate phosphohydrolase, EC 3.1.3.27
   Phosphatidylglycerophosphate (14-methylpentadecanoyl, iso-C16) + H2O -> Phosphatidylglycerol (14-methylpentadecanoyl, iso-C16) + phosphate  (cytosol)
   Genes: g.1364.peg.14

68. isohexadecanoyl-CDPdiacylglycerol-serine O-phosphatidyltransferase, EC 2.7.8.8
   CDP-1,2-diisohexadecanoylglycerol (14-methyl-pentadecanoyl, iso-C16) + L-serine -> CMP + H+ + Phosphatidylserine (14-methyl-pentadecanoyl, iso-C16)  (cytosol)
   Genes: g.1364.peg.2272

69. isohexadecanoyl-phosphatidylserine decarboxylase, EC 4.1.1.65
   Phosphatidylserine (14-methyl-pentadecanoyl, iso-C16) + H+ -> Phosphatidylethanolamine (14-methyl-pentadecanoyl, iso-C16) + CO2  (cytosol)
   Genes: g.1364.peg.2384

70. isohexadecanoyl-glycerol-3-phosphate O-acyltransferase, EC 2.3.1.15
   Glycerol 3-phosphate + H+ + fa6coa,Iso-C16:0 CoA Isohexadecanoyl-CoA -> 1-isohexadecanoyl-sn-glycerol 3-phosphate (14-methyl-pentadecanoyl, iso-C16) + CoA  (cytosol)
   Genes: g.1364.peg.581 and g.1364.peg.1612

71. anteisopentadecanoyl-1-acylglycerol-3-phosphate O-acyltransferase, EC 2.3.1.51
   1-anteisopentadecanoyl-sn-glycerol 3-phosphate (12-methyl-tetradecanoyl, anteiso-C15) + fa4coa,Anteiso-C15:0 CoA Anteisopentadecanoyl-CoA -> 1,2-dianteisopentadecanoyl-sn-glycerol 3-phosphate (12-methyl-tetradecanoyl, anteiso-C15) + CoA + H+  (cytosol)
   Genes: g.1364.peg.1582

72. anteisopentadecanoyl-phosphatidate cytidylyltransferase, EC 2.7.7.41
   CTP + H+ + 1,2-dianteisopentadecanoyl-sn-glycerol 3-phosphate (12-methyl-tetradecanoyl, anteiso-C15) -> CDP-1,2-dianteisopentadecanoylglycerol (12-methyl-tetradecanoyl, anteiso-C15) + Diphosphate  (cytosol)
   Genes: g.1364.peg.229

73. anteisopentadecanoyl-CDPdiacylglycerolsn-glycerol-3-phosphate 3-phosphatidyltransferase, EC 2.7.8.5
   CDP-1,2-dianteisopentadecanoylglycerol (12-methyl-tetradecanoyl, anteiso-C15) + Glycerol 3-phosphate -> CMP + H+ + Phosphatidylglycerophosphate (12-methyl-tetradecanoyl, anteiso-C15)  (cytosol)
   Genes: g.1364.peg.624 or g.1364.peg.1989

74. anteisopentadecanoyl-Phosphatidylglycerophosphate phosphohydrolase, EC 3.1.3.27
   Phosphatidylglycerophosphate (12-methyl-tetradecanoyl, anteiso-C15) + H2O -> Phosphatidylglycerol (12-methyl-tetradecanoyl, anteiso-C15) + phosphate  (cytosol)
   Genes: g.1364.peg.14

75. anteisopentadecanoyl-CDPdiacylglycerol-serine O-phosphatidyltransferase, EC 2.7.8.8
   CDP-1,2-dianteisopentadecanoylglycerol (12-methyl-tetradecanoyl, anteiso-C15) + L-serine -> CMP + H+ + Phosphatidylserine (12-methyl-tetradecanoyl, anteiso-C15)  (cytosol)
   Genes: g.1364.peg.2272

76. anteisopentadecanoyl-phosphatidylserine decarboxylase, EC 4.1.1.65
   Phosphatidylserine (12-methyl-tetradecanoyl, anteiso-C15) + H+ -> Phosphatidylethanolamine (12-methyl-tetradecanoyl, anteiso-C15) + CO2  (cytosol)
   Genes: g.1364.peg.2384

77. anteisopentadecanoyl-glycerol-3-phosphate O-acyltransferase, EC 2.3.1.15
   fa4coa,Anteiso-C15:0 CoA Anteisopentadecanoyl-CoA + Glycerol 3-phosphate + H+ -> 1-anteisopentadecanoyl-sn-glycerol 3-phosphate (12-methyl-tetradecanoyl, anteiso-C15) + CoA  (cytosol)
   Genes: g.1364.peg.1612 and g.1364.peg.581

78. anteisoheptadecanoyl-1-acylglycerol-3-phosphate O-acyltransferase, EC 2.3.1.51
   1-anteisoheptadecanoyl-sn-glycerol 3-phosphate (14-methyl-hexadecanoyl, anteiso-C17) + fa12coa,Anteiso-C17:0 CoA Anteisoheptadecanoyl-CoA -> 1,2-dianteisoheptadecanoyl-sn-glycerol 3-phosphate (14-methyl-hexadecanoyl, anteiso-C17) + CoA  (cytosol)
   Genes: g.1364.peg.1582

79. anteisoheptadecanoyl-phosphatidate cytidylyltransferase, EC 2.7.7.41
   CTP + H+ + 1,2-dianteisoheptadecanoyl-sn-glycerol 3-phosphate (14-methyl-hexadecanoyl, anteiso-C17) -> CDP-1,2-dianteisoheptadecanoylglycerol (14-methyl-hexadecanoyl, anteiso-C17) + Diphosphate  (cytosol)
   Genes: g.1364.peg.229

80. anteisoheptadecanoyl-CDPdiacylglycerolsn-glycerol-3-phosphate 3-phosphatidyltransferase, EC 2.7.8.5
   CDP-1,2-dianteisoheptadecanoylglycerol (14-methyl-hexadecanoyl, anteiso-C17) + Glycerol 3-phosphate -> CMP + H+ + Phosphatidylglycerophosphate (14-methyl-hexadecanoyl, anteiso-C17)  (cytosol)
   Genes: g.1364.peg.1989 or g.1364.peg.624